Pathway: Propanoate metabolism - Brucella abortus bv. 6 870
KEGG pathway babr00640
Organism: Brucella abortus bv. 6 870 (Prokaryotes > Bacteria > Alphaproteobacteria > Brucella)
Genes are placed on KEGG's reference pathway by orthology. The organism may not use every step.
Class: Metabolism > Carbohydrate metabolism

Propanoyl-CoA metabolism, propanoyl-CoA => succinyl-CoA (module M00741, complete in this genome)
1. Propanoyl-CoA => (S)-Methylmalonyl-CoA. ATP + Propanoyl-CoA + HCO3- <=> ADP + Orthophosphate + (S)-Methylmalonyl-CoA (R01859, EC 6.4.1.3). Catalysed by propionyl-CoA carboxylase alpha subunit: pccA (DO74_701); propionyl-CoA carboxylase beta subunit: pccB (DO74_702).
2. (S)-Methylmalonyl-CoA <=> (R)-Methylmalonyl-CoA. (R)-Methylmalonyl-CoA <=> (S)-Methylmalonyl-CoA (R02765, EC 5.1.99.1). Catalysed by methylmalonyl-CoA/ethylmalonyl-CoA epimerase: mce (DO74_1054).
3. (R)-Methylmalonyl-CoA <=> Succinyl-CoA (R00833, EC 5.4.99.2). Catalysed by methylmalonyl-CoA mutase: DO74_699.

Further reactions
Propanoyl-CoA <=> Propenoyl-CoA. Electron-transferring flavoprotein + Propanoyl-CoA <=> Reduced electron-transferring flavoprotein + Propenoyl-CoA (R04432, EC 1.3.8.1). Catalysed by butyryl-CoA dehydrogenase: DO74_3167.
Propenoyl-CoA <=> 3-Hydroxypropionyl-CoA. 3-Hydroxypropionyl-CoA <=> Propenoyl-CoA + H2O (R03045, EC 4.2.1.17). Catalysed by enoyl-CoA hydratase: DO74_1861, DO74_2564; 3-hydroxyacyl-CoA dehydrogenase / enoyl-CoA hydratase / 3-hydroxybutyryl-CoA epimerase: DO74_2846.
3-Oxopropanoate => Acetyl-CoA. 3-Oxopropanoate + CoA + NAD+ <=> Acetyl-CoA + CO2 + NADH + H+ (R00705, EC 1.2.1.18, 1.2.1.27). Catalysed by malonate-semialdehyde dehydrogenase (acetylating) / methylmalonate-semialdehyde dehydrogenase: mmsA (DO74_110).
3-Oxopropanoate => Acetyl-CoA. 3-Oxopropanoate + CoA + NADP+ <=> Acetyl-CoA + CO2 + NADPH + H+ (R00706, EC 1.2.1.18). Catalysed by malonate-semialdehyde dehydrogenase (acetylating) / methylmalonate-semialdehyde dehydrogenase: mmsA.
(Z)-But-2-ene-1,2,3-tricarboxylate <=> (2S,3R)-3-Hydroxybutane-1,2,3-tricarboxylate. (2S,3R)-3-Hydroxybutane-1,2,3-tricarboxylate <=> (Z)-But-2-ene-1,2,3-tricarboxylate + H2O (R04425, EC 4.2.1.99). Catalysed by aconitate hydratase A / 2-methylisocitrate dehydratase: acnA (DO74_1771).
(2S,3R)-3-Hydroxybutane-1,2,3-tricarboxylate <=> Succinate. (2S,3R)-3-Hydroxybutane-1,2,3-tricarboxylate <=> Pyruvate + Succinate (R00409, EC 4.1.3.30). Catalysed by isocitrate/methylisocitrate lyase: aceA (DO74_308).
Propanoyl-CoA <=> Propionyladenylate. Propionyladenylate + CoA <=> AMP + Propanoyl-CoA (R00926, EC 6.2.1.1, 6.2.1.17). Catalysed by acetyl-CoA synthetase: acs (DO74_128), DO74_3164; propionyl-CoA synthetase: DO74_196.
Propionyladenylate <=> Propanoate. ATP + Propanoate <=> Diphosphate + Propionyladenylate (R01354, EC 6.2.1.1, 6.2.1.17). Catalysed by acetyl-CoA synthetase: acs, DO74_3164; propionyl-CoA synthetase: DO74_196.
Thiamin diphosphate + 2-Oxobutanoate => 2-(alpha-Hydroxypropyl)thiamine diphosphate. 2-Oxobutanoate + Thiamin diphosphate <=> 2-(alpha-Hydroxypropyl)thiamine diphosphate + CO2 (R10996, EC 1.2.4.4). Catalysed by 2-oxoisovalerate dehydrogenase E1 component subunit alpha: bkdA1 (DO74_3099); 2-oxoisovalerate dehydrogenase E1 component subunit beta: bkdA2 (DO74_3098); 2-oxoisovalerate dehydrogenase E1 component: DO74_2410, DO74_2567.
2-(alpha-Hydroxypropyl)thiamine diphosphate + Enzyme N6-(lipoyl)lysine <=> Enzyme N6-(S-propyldihydrolipoyl)lysine + Thiamin diphosphate (R10997, EC 1.2.4.4). Catalysed by 2-oxoisovalerate dehydrogenase E1 component subunit alpha: bkdA1; 2-oxoisovalerate dehydrogenase E1 component subunit beta: bkdA2; 2-oxoisovalerate dehydrogenase E1 component: DO74_2410, DO74_2567.
Enzyme N6-(S-propyldihydrolipoyl)lysine => Enzyme N6-(dihydrolipoyl)lysine + Propanoyl-CoA. Propanoyl-CoA + Enzyme N6-(dihydrolipoyl)lysine <=> CoA + Enzyme N6-(S-propyldihydrolipoyl)lysine (R10998, EC 2.3.1.168). Catalysed by 2-oxoisovalerate dehydrogenase E2 component (dihydrolipoyl transacylase): bkdB (DO74_3097).
Enzyme N6-(dihydrolipoyl)lysine => Enzyme N6-(lipoyl)lysine. Enzyme N6-(dihydrolipoyl)lysine + NAD+ <=> Enzyme N6-(lipoyl)lysine + NADH + H+ (R07618, EC 1.8.1.4). Catalysed by dihydrolipoyl dehydrogenase: lpdA (DO74_26), lpdA (DO74_3095), lpdA (DO74_758).
Propanoate <=> Propanoyl-CoA. Acetyl-CoA + Propanoate <=> Acetate + Propanoyl-CoA (R00928, EC 2.8.3.1). Catalysed by propionate CoA-transferase: DO74_1994.
Propanoate <=> Propanoyl phosphate. ATP + Propanoate <=> ADP + Propanoyl phosphate (R01353, EC 2.7.2.1). Catalysed by acetate kinase: ackA (DO74_2106).
3-Oxopropanoate <=> beta-Alanine. L-Alanine + 3-Oxopropanoate <=> Pyruvate + beta-Alanine (R00907, EC 2.6.1.18). Catalysed by beta-alanine--pyruvate transaminase: DO74_2721.
Acetyl-CoA => Malonyl-CoA. ATP + Acetyl-CoA + HCO3- <=> ADP + Orthophosphate + Malonyl-CoA (R00742, EC 6.4.1.2). Catalysed by acetyl-CoA carboxylase, biotin carboxylase subunit: accC (DO74_974); acetyl-CoA carboxylase carboxyl transferase subunit alpha: accA (DO74_2011); acetyl-CoA carboxylase carboxyl transferase subunit beta: accD (DO74_1937); acetyl-CoA carboxylase biotin carboxyl carrier protein: accB (DO74_973).
(S)-Methylmalonate semialdehyde => Propanoyl-CoA. (S)-Methylmalonate semialdehyde + CoA + NAD+ <=> Propanoyl-CoA + CO2 + NADH + H+ (R00935, EC 1.2.1.27). Catalysed by malonate-semialdehyde dehydrogenase (acetylating) / methylmalonate-semialdehyde dehydrogenase: mmsA.
Succinate <=> Succinyl-CoA. ATP + Succinate + CoA <=> ADP + Orthophosphate + Succinyl-CoA (R00405, EC 6.2.1.5). Catalysed by succinyl-CoA synthetase alpha subunit: sucD (DO74_20); succinyl-CoA synthetase beta subunit: sucC (DO74_19).
Glycerone phosphate => Methylglyoxal. Glycerone phosphate <=> Methylglyoxal + Orthophosphate (R01016, EC 4.2.3.3). Catalysed by methylglyoxal synthase: mgsA (DO74_2602).
(S)-Lactate <=> Lactoyl-CoA. Lactoyl-CoA + Propanoate <=> (S)-Lactate + Propanoyl-CoA (R01449, EC 2.8.3.1). Catalysed by propionate CoA-transferase: DO74_1994.

Modules complete in this genome
Propanoyl-CoA metabolism, propanoyl-CoA => succinyl-CoA (M00741)
